Oxidative phosphorylation - Acinetobacter sp. ESL0695
KEGG pathway aces00190
Organism: Acinetobacter sp. ESL0695
Derived from the reference map by orthology, which does not show that the pathway is active here.
Only part of this genome's gene assignments is listed here.
Class: Metabolism > Energy metabolism

Reactions
* Ubiquinone + NADH + H+ => Ubiquinol + NAD+. Ubiquinone + NADH + H+ + 4 H+ <=> Ubiquinol + NAD+ + 4 H+ (R11945, EC 7.1.1.2). Catalysed by NADH-quinone oxidoreductase subunit A: ndhC (OZX61_09295); NADH-quinone oxidoreductase subunit F: nuoF (OZX61_09275); NADH-quinone oxidoreductase subunit H: nuoH (OZX61_09265); NADH-quinone oxidoreductase subunit I: nuoI (OZX61_09260); NADH-quinone oxidoreductase subunit J: nuoJ (OZX61_09255); NADH-quinone oxidoreductase subunit L: nuoL (OZX61_09245); NADH-quinone oxidoreductase subunit M: nuoM (OZX61_09240).

Other genes on the map
* ppk1 (OZX61_03705): polyphosphate kinase [K00937; EC 2.7.4.1]
* atpE (OZX61_11505): F-type H+-transporting ATPase subunit c [K02110]
* atpA (OZX61_11490): F-type H+/Na+-transporting ATPase subunit alpha [K02111; EC 7.1.2.2, 7.2.2.1]
* cyoB (OZX61_04430): cytochrome o ubiquinol oxidase subunit I [K02298; EC 7.1.1.3]

Modules complete in this genome
* NADH:quinone oxidoreductase, prokaryotes (M00144)
* F-type ATPase, prokaryotes and chloroplasts (M00157)
